Cardiolipin Biosynthesis CL(a-13:0/i-19:0/a-17:0/i-14:0)[rac] (SMP0467352)

Organism: Homo sapiens
Category: Metabolite Pathway / Metabolic

Summary
Cardiolipin (CL) is an important component of the inner mitochondrial membrane where it constitutes about 20% of the total lipid composition. It is essential for the optimal function of numerous enzymes that are involved in mitochondrial energy metabolism (Wikipedia). Cardiolipin biosynthesis occurs mainly in the mitochondria, but there also exists an alternative synthesis route for CDP-diacylglycerol that takes place in the endoplasmic reticulum. This second route may supplement this pathway. All membrane-localized enzymes are coloured dark green in the image. First, dihydroxyacetone phosphate (or glycerone phosphate) from glycolysis is used by the cytosolic enzyme glycerol-3-phosphate dehydrogenase [NAD(+)] to synthesize sn-glycerol 3-phosphate. Second, the mitochondrial outer membrane enzyme glycerol-3-phosphate acyltransferase esterifies an acyl-group to the sn-1 position of sn-glycerol 3-phosphate to form 1-acyl-sn-glycerol 3-phosphate (lysophosphatidic acid or LPA). Third, the enzyme 1-acyl-sn-glycerol-3-phosphate acyltransferase converts LPA into phosphatidic acid (PA or 1,2-diacyl-sn-glycerol 3-phosphate) by esterifying an acyl-group to the sn-2 position of the glycerol backbone. PA is then transferred to the inner mitochondrial membrane to continue cardiolipin synthesis. Fourth, magnesium-dependent phosphatidate cytidylyltransferase catalyzes the conversion of PA into CDP-diacylglycerol. Fifth, CDP-diacylglycerol--glycerol-3-phosphate 3-phosphatidyltransferase synthesizes phosphatidylglycerophosphate (PGP). Sixth, phosphatidylglycerophosphatase and protein-tyrosine phosphatase dephosphorylates PGP to form phosphatidylglycerol (PG). Last, cardiolipin synthase catalyzes the synthesis of cardiolipin by transferring a phosphatidyl group from a second CDP-diacylglycerol to PG. It requires a divalent metal cation cofactor.

References
PMID 16678169, PMID 21173190, PMID 22409430, PMID 16460752, PMID 24549054, PMID 7772607, PMID 14702039, PMID 17974005